N-acetyl-D-galactosamine degradation in an organism or community that the file does not name
Subsystem of GCA_000828055.2 (dienerlab/2026_strain_course), a genome-scale metabolic model of an organism or community that the file does not name. It holds 7 reactions and 6 genes.

1. N-Acetyl-D-glucosamine-6-phosphate amidohydrolase (rxn01484_c0), EC 3.5.1.25
   H2O + N-Acetyl-D-glucosamine 6-phosphate → Acetate + D-Glucosamine phosphate  (cytosol)
   Genes: CP010523_2_3673
   KEGG R02059; MetaNetX MNXR95528

2. N-Acetyl-D-galactosamine 6-phosphate amidohydrolase (rxn03504_c0), EC 3.5.1.25
   H2O + N-Acetyl-D-galactosamine 6-phosphate ⇌ Acetate + D-Galactosamine 6-phosphate  (cytosol)
   Genes: CP010523_2_3673
   KEGG R05168; MetaNetX MNXR109369

3. rxn11877 (rxn11877_c0), EC 5.3.1.-
   H2O + D-Galactosamine 6-phosphate → H+ + NH3 + D-Tagatose 6-phosphate  (cytosol)
   Genes: CP010523_2_3673
   KEGG R08365; MetaNetX MNXR99931

4. ATP:D-tagatose-6-phosphate 1-phosphotransferase (rxn02314_c0), EC 2.7.1.11
   ATP + D-Tagatose 6-phosphate → H+ + ADP + D-Tagatose 1,6-biphosphate  (cytosol)
   Genes: CP010523_2_2014 or CP010523_2_4988
   KEGG R03236; MetaNetX MNXR102509

5. D-tagatose 1,6-bisphosphate D-glyceraldehyde-3-phosphate-lyase (glycerone-phosphate-forming) (rxn00787_c0), EC 4.1.2.40
   D-Tagatose 1,6-biphosphate ⇌ Glycerone-phosphate + Glyceraldehyde3-phosphate  (cytosol)
   Genes: CP010523_2_557 and CP010523_2_561
   KEGG R01069; MetaNetX MNXR104798

6. ATP:N-acetyl-D-galactosamine 1-phosphotransferase (rxn14056_c0), EC 2.7.1.157, 2.7.1.162
   H+ + ATP + N-Acetyl-D-chondrosamine → ADP + N-Acetyl-alpha-D-galactosamine 1-phosphate  (cytosol)
   Genes: CP010523_2_3260
   KEGG R08967; MetaNetX MNXR95241

7. n-acetyl galactosamine kinase (rxn90025_c0)
   ATP + N-Acetyl-D-chondrosamine → ADP + N-Acetyl-D-galactosamine 6-phosphate  (cytosol)
   Genes: CP010523_2_3260

Genes: CP010523_2_557, CP010523_2_561, CP010523_2_3673, CP010523_2_2014, CP010523_2_4988, CP010523_2_3260